GDP-mannose biosynthesis in Hyphomicrobium nitrativorans
Subsystem of Hyphomicrobium-nitrativorans (paromita98/RECONSTRUCTION-OF-GENOME-SCALE-METABOLIC-MODEL), a genome-scale metabolic model of Hyphomicrobium nitrativorans. It holds 8 reactions and 1 gene.

- D-glucose-6-phosphate <=> D-fructose-6-phosphate in the cytosol. D-glucose-6-phosphate aldose-ketose-isomerase (EC 5.3.1.9), no gene assigned. KEGG R00771; MetaNetX MNXR106678.
- D-mannose-6-phosphate <=> D-fructose-6-phosphate in the cytosol. D-mannose-6-phosphate aldose-ketose-isomerase (EC 5.3.1.8), encoded by NC_022997_1_951784_950369. KEGG R00772; MetaNetX MNXR106679.
- beta-D-Glucose 6-phosphate <=> D-fructose-6-phosphate in the cytosol. beta-D-Glucose 6-phosphate ketol-isomerase (EC 5.3.1.9), no gene assigned.
- D-mannose-6-phosphate <=> D-Mannose1-phosphate in the cytosol. D-Mannose 6-phosphate 1,6-phosphomutase (EC 5.4.2.8, 2.7.5.7), no gene assigned. KEGG R01818; MetaNetX MNXR101729.
- GTP + D-Mannose1-phosphate => PPi + GDP-mannose in the cytosol. GTP:alpha-D-mannose-1-phosphate guanylyltransferase (EC 2.7.7.13), encoded by NC_022997_1_951784_950369. KEGG R00885; MetaNetX MNXR101375.
- D-glucose-6-phosphate <=> beta-D-Glucose 6-phosphate in the cytosol. alpha-D-Glucose 6-phosphate ketol-isomerase (EC 5.3.1.9), no gene assigned.
- D-mannose-6-phosphate <=> 6-O-phosphonato-beta-D-fructofuranose in the cytosol. D-mannose-6-phosphate aldose-ketose-isomerase (EC 5.3.1.8), encoded by NC_022997_1_951784_950369.
- 6-O-phosphonato-alpha-D-glucopyranose <=> 6-O-phosphonato-beta-D-fructofuranose in the cytosol. alpha-D-Glucose 6-phosphate ketol-isomerase (EC 5.3.1.9), no gene assigned.